ABC transporters - Lactiplantibacillus plantarum WCFS1
KEGG pathway lpl02010
Organism: Lactiplantibacillus plantarum WCFS1 (Prokaryotes > Bacteria > Bacilli > Lactiplantibacillus)
Derived from the reference map by orthology, which does not show that the pathway is active here.
Class: Environmental Information Processing > Membrane transport

[Interactions and regulation (reference wiring, genes placed by orthology)]
- Orthophosphate is linked to the complex of pstB/pstA + pstC + pstD + pstF/pstE (relation type not given).
- L-Glutamine is linked to the complex of glnQ1 + lp_0802 [glnH] (relation type not given).
- Orthophosphoric monoester is linked to the complex of phnC + phnE1/phnE2 + phnD (relation type not given).
- Teichoic acid is linked to the complex of tagH + tagG (relation type not given).
- L-Aspartate/L-Glutamate/L-Glutamine is linked to the complex of glnH1 + glnM/glnP1 + glnQ2 (relation type not given).
- Spermidine/Putrescine is linked to the complex of potA + potB + potC + potD (relation type not given).
- Fe3+ is linked to the complex of lp_1750 [afuC] + lp_1748 [afuB] + lp_1749 [afuA] (relation type not given).
- L-Cystine is linked to the complex of lp_3211 [tcyC] + lp_3210 [tcyB] + lp_3209 [tcyA]/lp_3214 [tcyA] (relation type not given).
- L-Arginine/L-Lysine/L-Histidine is linked to the complex of glnPH2 + glnQ3 (relation type not given).
- Maltose/Maltodextrin is linked to msmX/lp_3635 [msmX] (relation type not given).
- Betaine/Choline/L-Proline is linked to the complex of opuA/choQ + choS/opuD/opuB + choS/opuC (relation type not given).
- Galactose oligosaccharide/Cyclomaltodextrin/Maltodextrin is linked to the complex of msmX/lp_3635 [msmX] + mdxG + mdxF + mdxE (relation type not given).
- L-Valine/L-Leucine/L-Isoleucine is linked to the complex of livE + livD + livC + livB + livA (relation type not given).
- Melibiose/Raffinose/Isomaltotriose is linked to msmX/lp_3635 [msmX] (relation type not given).
- Mannitol/D-Sorbitol is linked to msmX/lp_3635 [msmX] (relation type not given).
- D-Methionine is linked to the complex of lp_1744 [metN]/lp_2352 [metN] + lp_1745 [metI]/lp_2351 [metI] + lp_1746 [metQ]/lp_2350 [metQ] (relation type not given).
- Sucrose/Maltose/alpha,alpha-Trehalose is linked to msmX/lp_3635 [msmX] (relation type not given).
- Aldotetraouronic acid is linked to the complex of lp_3643 [lplC] + lp_3644 [lplB] + lp_3642 [lplA] (relation type not given).
- Oligopeptide is linked to the complex of oppF + oppD + oppC + oppB + oppA group (oppA, lp_0200 [oppA], lp_0092 [oppA], lp_0018 [oppA], lp_0201 [oppA], lp_0783 [oppA], lp_3686 [oppA]) (relation type not given).
- Cellobiose is linked to msmX/lp_3635 [msmX] (relation type not given).
- alpha-1,5-L-Arabinobiose/alpha-1,5-L-Arabinotriose/alpha-1,5-L-Arabinotetraose is linked to msmX/lp_3635 [msmX] (relation type not given).
- Chitobiose is linked to msmX/lp_3635 [msmX] (relation type not given).
- Manganese is linked to the complex of mtsC + mtsB + mtsA (relation type not given).
- D-Glucose/D-Mannose is linked to msmX/lp_3635 [msmX] (relation type not given).
- Cobalt ion is linked to the complex of lp_0101 [cbiQ] + cbiM + lp_0100 [cbiO] (relation type not given).
- Nickel is linked to the complex of lp_0101 [cbiQ] + cbiM + lp_0100 [cbiO] (relation type not given).
- Biotin is linked to lp_0336 [bioY] (relation type not given).
- Biotin is linked to the complex of lp_0148 [ecfT]/lp_1075 [ecfT]/lp_0217 [ecfT] + lp_1073 [ecfA1] + lp_0336 [bioY] + lp_1074 [ecfA2] (relation type not given).
- sn-Glycerol 3-phosphate is linked to the complex of ugpC + ugpE + ugpA + ugpB (relation type not given).

[Genes]
- lp_1749: iron ABC transporter, substrate binding protein [K02012]
- lp_1748: iron ABC transporter, permease protein [K02011]
- lp_1750: iron ABC transporter, ATP-binding protein [K02010; EC 7.2.2.7]
- potD (lp_0315): spermidine/putrescine ABC transporter,substrate binding protein [K11069]
- potC (lp_0316): spermidine/putrescine ABC transporter, permease protein [K11070]
- potB (lp_0317): spermidine/putrescine ABC transporter, permease protein [K11071]
- potA (lp_0318): spermidine/putrescine ABC transporter,ATP-binding protein [K11072; EC 7.6.2.11]
- choS (lp_0367): glycine betaine/carnitine/choline ABC transporter, substrate binding and permease protein [K05845, K05846]
- opuC (lp_1609): glycine betaine/carnitine/choline ABC transporter, substrate binding protein [K05845]
- opuD (lp_1610): glycine betaine/carnitine/choline ABC transporter, permease protein [K05846]
- opuB (lp_1608): glycine betaine/carnitine/choline ABC transporter, permease protein [K05846]
- opuA (lp_1607): glycine betaine/carnitine/choline ABC transporter, ATP-binding protein [K05847; EC 7.6.2.9]
- choQ (lp_0368): glycine betaine/carnitine/choline ABC transporter, ATP-binding protein [K05847; EC 7.6.2.9]
- lp_3635: ABC transporter, ATP-binding protein, mannose related oligosaccharides [K10112; EC 7.5.2.-]
- msmX (lp_0180): maltodextrin ABC transporter, ATP-binding protein [K10112; EC 7.5.2.-]
- mdxE (lp_0175): maltodextrin ABC transporter, substrate binding protein [K15770]
- mdxF (lp_0176): maltodextrin ABC transporter, permease protein [K15771]
- mdxG (lp_0177): maltodextrin ABC transporter, permease protein [K15772]
- lp_3642: ABC transporter, substrate binding protein,mannose-related oligosaccharides [K17318]
- lp_3644: ABC transporter, permease protein,mannose-related oligosaccharides [K17319]
- lp_3643: ABC transporter, permease protein,mannose-related oligosaccharides [K17320]
- rbsD (lp_3659): D-ribose mutarotase [K06726; EC 5.4.99.62]
- ugpB (lp_1327): glycerol-3-phosphate ABC transporter, substrate binding protein [K05813]
- ugpA (lp_1325): glycerol-3-phosphate ABC transporter, permease protein [K05814]
- ugpE (lp_1326): glycerol-3-phosphate ABC transporter, permease protein [K05815]
- ugpC (lp_1324): glycerol-3-phosphate ABC transporter,ATP-binding protein [K05816; EC 7.6.2.10]
- pstF (lp_0733): phosphate ABC transporter, substrate binding protein [K02040]
- pstE (lp_0746): phosphate ABC transporter, substrate binding protein [K02040]
- pstD (lp_0747): phosphate ABC transporter, permease protein [K02037]
- pstC (lp_0748): phosphate ABC transporter, permease protein [K02038]
- pstB (lp_0749): phosphate ABC transporter, ATP-binding protein [K02036; EC 7.3.2.1]
- pstA (lp_0750): phosphate ABC transporter, ATP-binding protein [K02036; EC 7.3.2.1]
- phnD (lp_0715): phosphonates ABC transporter, substrate binding protein [K02044]
- phnE1 (lp_0712): phosphonates ABC transporter, permease protein [K02042]
- phnE2 (lp_0713): phosphonates ABC transporter, permease protein [K02042]
- phnC (lp_0714): phosphonates ABC transporter, ATP-binding protein [K02041; EC 7.3.2.2]
- lp_0802: polar amino acid ABC transporter, substrate binding and permease protein [K10036, K10037]
- glnQ1 (lp_0803): glutamine ABC transporter, ATP-binding protein [K10038; EC 7.4.2.1]
- glnH1 (lp_0881): glutamine ABC transporter, substrate binding protein [K10039]
- glnM (lp_0882): glutamine ABC transporter, permease protein [K10040]
- glnP1 (lp_0883): glutamine ABC transporter, permease protein [K10040]
- glnQ2 (lp_0878): glutamine ABC transporter, ATP-binding protein [K10041; EC 7.4.2.1]
- lp_3209: cystine ABC transporter, substrate binding protein [K02424]
- lp_3214: cystathionine ABC transporter, substrate binding protein [K02424]
- lp_3210: cystine ABC transporter, permease protein [K10009]
- lp_3211: cystine ABC transporter, ATP-binding protein [K10010; EC 7.4.2.1]
- glnPH2 (lp_2111): glutamine ABC transporter, substrate binding and permease protein [K17077, K23059]
- glnQ3 (lp_2110): glutamine ABC transporter, ATP-binding protein [K23060; EC 7.4.2.1]
- livA (lp_2985): branched-chain amino acid ABC transporter,substrate binding protein [K01999]
- livB (lp_2984): branched-chain amino acid ABC transporter,permease protein [K01997]
- livC (lp_2983): branched-chain amino acid ABC transporter,permease protein [K01998]
- livD (lp_2982): branched-chain amino acid ABC transporter,ATP-binding protein [K01995]
- livE (lp_2981): branched-chain amino acid ABC transporter,ATP-binding protein [K01996]
- lp_1746: D-methionine ABC transporter, substrate binding protein [K02073]
- lp_2350: D-Methionine-like precursorABC transporter,substrate binding protein [K02073]
- lp_1745: D-methionine ABC transporter, permease protein [K02072]
- lp_2351: D-Methionine-like precursor ABC transporter,permease protein [K02072]
- lp_1744: D-methionine ABC transporter, ATP binding protein [K02071]
- lp_2352: D-Methionine-like precursor ABC transporter,ATP binding binding protein [K02071]
- oppA (lp_1261): oligopeptide ABC transporter, substrate binding protein [K15580]
- lp_0200: ABC transporter, substrate binding protein [K15580]
- lp_0092: oligopeptide ABC transporter,lipoprotein-binding protein [K15580]
- lp_0018: oligopeptide ABC transporter,oligopeptide-binding protein [K15580]
- lp_0201: ABC transporter, substrate binding protein [K15580]
- lp_0783: oligopeptide ABC transporter, substrate binding protein [K15580]
- lp_3686: ABC transporter, substrate binding protein [K15580]
- oppB (lp_1262): oligopeptide ABC transporter, permease protein [K15581]
- oppC (lp_1263): oligopeptide ABC transporter, permease protein [K15582]
- oppD (lp_1264): oligopeptide ABC transporter, ATP-binding protein [K15583]
- oppF (lp_1265): oligopeptide ABC transporter, ATP-binding protein [K10823]
- mtsA (lp_1097): manganese/zinc ABC transporter, substrate binding protein [K19975]
- mtsB (lp_1096): manganese ABC transporter, permease protein [K19976]
- mtsC (lp_1095): manganese ABC transporter, ATP-binding protein [K19973; EC 7.2.2.5]
- cbiM (lp_0102): cobalt ABC transporter, substrate-binding protein [K02007]
- lp_0101: cobalt ABC transporter, permease protein [K02008]
- lp_0100: cobalt ABC transporter, ATP-binding protein [K02006]
- lp_0336: biotin transporter [K03523]
- lp_0148: cobalt (or cobalamine) ABC transporter,permease protein [K16785]
- lp_1075: ABC transporter, permease protein [K16785]
- lp_0217: ABC transporter, permease protein [K16785]
- lp_1073: ABC transporter, ATP-binding protein [K16786; EC 7.-.-.-]
- lp_1074: ABC transporter, ATP-binding protein [K16787; EC 7.-.-.-]
- tagG (lp_0343): teichoic acid ABC transporter, permease protein [K09692]
- tagH (lp_0344): teichoic acid ABC transporter, ATP-binding protein [K09693; EC 7.5.2.4]
- lp_0327: acetoin ABC transporter, permease protein [K16919]
- lp_0326: acetoin ABC transporter, ATP-binding protein [K16921]
- lp_1958: acetoin ABC transporter, ATP-binding protein [K16921]
- lp_2894: ABC transporter, ATP-binding and permease protein [K18889]
- lp_3647: ABC transporter, ATP-binding and permease protein [K18889]
- lp_2893: ABC transporter, ATP-binding and permease protein [K18890]
- lp_3648: ABC transporter, ATP-binding and permease protein [K18890]
- lp_2497: efflux ABC transporter, ATP-binding and permease protein [K18104; EC 7.6.2.2]
- lp_2966: multidrug ABC transporter, ATP-binding and permease protein [K18104; EC 7.6.2.2]
- lp_3042: multidrug ABC transporter, ATP-binding and permease protein [K18891]
- lp_3040: multidrug ABC transporter, ATP-binding and permease protein [K18892]
- lp_2395: ABC transporter, ATP-binding and permease protein [K18887]
- lp_2394: ABC transporter, ATP-binding and permease protein [K18888]
- plnG (lp_0423): bacteriocin ABC-transporter, ATP-binding and permease protein PlnG [K20344]
- cydD (lp_1129): cytochrome D ABC transporter, ATP-binding and permease protein [K16012]
- cydC (lp_1128): cytochrome D ABC transporter, ATP-binding and permease protein [K16013]
- lp_0215: ABC transporter, ATP-binding protein [K18231]
